The Consensus Genome-Scale Metabolic Model of Yeast (hongzhonglu/digital_cell_course): Transport [er, g]
Organism: Saccharomyces cerevisiae S288C
40 reactions.

1. ceramide-2' (sphinganine:n-C24:0OH) transport (r_1121)
   ceramide-2' (C24) [endoplasmic reticulum] ⇌ ceramide-2' (C24) [Golgi]
   Evidence: PMID 12484746

2. ceramide-2' (sphinganine:n-C26:0OH) transport (r_1122)
   ceramide-2' (C26) [endoplasmic reticulum] ⇌ ceramide-2' (C26) [Golgi]
   Evidence: PMID 12484746

3. ceramide-3 (Phytosphingosine:n-C24:0OH) transport (r_1123)
   ceramide-3 (C24) [endoplasmic reticulum] ⇌ ceramide-3 (C24) [Golgi]
   Evidence: PMID 12484746

4. ceramide-3 (Phytosphingosine:n-C26:0OH) transport (r_1124)
   ceramide-3 (C26) [endoplasmic reticulum] ⇌ ceramide-3 (C26) [Golgi]
   Evidence: PMID 12484746

5. ceramide transport (r_1676)
   ceramide-1 (C24) [Golgi] ⇌ ceramide-1 (C24) [endoplasmic reticulum]
   MetaNetX MNXR137412

6. ceramide transport (r_1677)
   ceramide-2 (C24) [Golgi] ⇌ ceramide-2 (C24) [endoplasmic reticulum]
   MetaNetX MNXR137414

7. ceramide transport (r_1678)
   ceramide-4 (C24) [Golgi] ⇌ ceramide-4 (C24) [endoplasmic reticulum]

8. ceramide transport (r_1679)
   ceramide-1 (C26) [Golgi] ⇌ ceramide-1 (C26) [endoplasmic reticulum]
   MetaNetX MNXR137413

9. ceramide transport (r_1680)
   ceramide-2 (C26) [Golgi] ⇌ ceramide-2 (C26) [endoplasmic reticulum]
   MetaNetX MNXR137415

10. ceramide transport (r_1681)
   ceramide-4 (C26) [Golgi] ⇌ ceramide-4 (C26) [endoplasmic reticulum]

11. IPC transport (r_1851)
   inositol-P-ceramide A (C24) [Golgi] ⇌ inositol-P-ceramide A (C24) [endoplasmic reticulum]

12. IPC transport (r_1852)
   inositol-P-ceramide B (C24) [Golgi] ⇌ inositol-P-ceramide B (C24) [endoplasmic reticulum]

13. IPC transport (r_1853)
   inositol-P-ceramide B' (C24) [Golgi] ⇌ inositol-P-ceramide B' (C24) [endoplasmic reticulum]

14. IPC transport (r_1854)
   inositol-P-ceramide C (C24) [Golgi] ⇌ inositol-P-ceramide C (C24) [endoplasmic reticulum]

15. IPC transport (r_1855)
   inositol-P-ceramide D (C24) [Golgi] ⇌ inositol-P-ceramide D (C24) [endoplasmic reticulum]

16. IPC transport (r_1856)
   inositol-P-ceramide A (C26) [Golgi] ⇌ inositol-P-ceramide A (C26) [endoplasmic reticulum]

17. IPC transport (r_1857)
   inositol-P-ceramide B (C26) [Golgi] ⇌ inositol-P-ceramide B (C26) [endoplasmic reticulum]

18. IPC transport (r_1858)
   inositol-P-ceramide B' (C26) [Golgi] ⇌ inositol-P-ceramide B' (C26) [endoplasmic reticulum]

19. IPC transport (r_1859)
   inositol-P-ceramide C (C26) [Golgi] ⇌ inositol-P-ceramide C (C26) [endoplasmic reticulum]

20. IPC transport (r_1860)
   inositol-P-ceramide D (C26) [Golgi] ⇌ inositol-P-ceramide D (C26) [endoplasmic reticulum]

21. M(IP)2C transport (r_1920)
   inositol phosphomannosylinositol phosphoceramide A (C24) [Golgi] ⇌ inositol phosphomannosylinositol phosphoceramide A (C24) [endoplasmic reticulum]

22. M(IP)2C transport (r_1921)
   inositol phosphomannosylinositol phosphoceramide B (C24) [Golgi] ⇌ inositol phosphomannosylinositol phosphoceramide B (C24) [endoplasmic reticulum]

23. M(IP)2C transport (r_1922)
   inositol phosphomannosylinositol phosphoceramide B' (C24) [Golgi] ⇌ inositol phosphomannosylinositol phosphoceramide B' (C24) [endoplasmic reticulum]

24. M(IP)2C transport (r_1923)
   inositol phosphomannosylinositol phosphoceramide C (C24) [Golgi] ⇌ inositol phosphomannosylinositol phosphoceramide C (C24) [endoplasmic reticulum]

25. M(IP)2C transport (r_1924)
   inositol phosphomannosylinositol phosphoceramide D (C24) [Golgi] ⇌ inositol phosphomannosylinositol phosphoceramide D (C24) [endoplasmic reticulum]

26. M(IP)2C transport (r_1925)
   inositol phosphomannosylinositol phosphoceramide A (C26) [Golgi] ⇌ inositol phosphomannosylinositol phosphoceramide A (C26) [endoplasmic reticulum]

27. M(IP)2C transport (r_1926)
   inositol phosphomannosylinositol phosphoceramide B (C26) [Golgi] ⇌ inositol phosphomannosylinositol phosphoceramide B (C26) [endoplasmic reticulum]

28. M(IP)2C transport (r_1927)
   inositol phosphomannosylinositol phosphoceramide B' (C26) [Golgi] ⇌ inositol phosphomannosylinositol phosphoceramide B' (C26) [endoplasmic reticulum]

29. M(IP)2C transport (r_1928)
   inositol phosphomannosylinositol phosphoceramide C (C26) [Golgi] ⇌ inositol phosphomannosylinositol phosphoceramide C (C26) [endoplasmic reticulum]

30. M(IP)2C transport (r_1929)
   inositol phosphomannosylinositol phosphoceramide D (C26) [Golgi] ⇌ inositol phosphomannosylinositol phosphoceramide D (C26) [endoplasmic reticulum]

31. MIPC transport (r_1937)
   mannosylinositol phosphorylceramide A (C24) [Golgi] ⇌ mannosylinositol phosphorylceramide A (C24) [endoplasmic reticulum]

32. MIPC transport (r_1938)
   mannosylinositol phosphorylceramide B (C24) [Golgi] ⇌ mannosylinositol phosphorylceramide B (C24) [endoplasmic reticulum]

33. MIPC transport (r_1939)
   mannosylinositol phosphorylceramide B' (C24) [Golgi] ⇌ mannosylinositol phosphorylceramide B' (C24) [endoplasmic reticulum]

34. MIPC transport (r_1940)
   mannosylinositol phosphorylceramide C (C24) [Golgi] ⇌ mannosylinositol phosphorylceramide C (C24) [endoplasmic reticulum]

35. MIPC transport (r_1941)
   mannosylinositol phosphorylceramide D (C24) [Golgi] ⇌ mannosylinositol phosphorylceramide D (C24) [endoplasmic reticulum]

36. MIPC transport (r_1942)
   mannosylinositol phosphorylceramide A (C26) [Golgi] ⇌ mannosylinositol phosphorylceramide A (C26) [endoplasmic reticulum]

37. MIPC transport (r_1943)
   mannosylinositol phosphorylceramide B (C26) [Golgi] ⇌ mannosylinositol phosphorylceramide B (C26) [endoplasmic reticulum]

38. MIPC transport (r_1944)
   mannosylinositol phosphorylceramide B' (C26) [Golgi] ⇌ mannosylinositol phosphorylceramide B' (C26) [endoplasmic reticulum]

39. MIPC transport (r_1945)
   mannosylinositol phosphorylceramide C (C26) [Golgi] ⇌ mannosylinositol phosphorylceramide C (C26) [endoplasmic reticulum]

40. MIPC transport (r_1946)
   mannosylinositol phosphorylceramide D (C26) [Golgi] ⇌ mannosylinositol phosphorylceramide D (C26) [endoplasmic reticulum]